Path2Models BMID000000141968: Vitamin B6 metabolism
Organism: Rahnella aquatilis HX2
16 reactions and 8 genes.
The model assigns no subsystems; reactions are grouped by the KEGG pathway of their KEGG reaction, so a group may be only a fragment of its pathway. Arrows are two-way because the pipeline did not curate directions.

1. Pyridoxamine-5'-phosphate:oxygen oxidoreductase (deaminating), EC 1.4.3.5
   H2O + pyridoxamine 5'-phosphate(1-) + dioxygen <=> NH4(+) + pyridoxal 5'-phosphate + hydrogen peroxide  (intracellular)
   Genes: Q7S_13785

2. Pyridoxamine:oxygen oxidoreductase (deaminating), EC 1.4.3.5
   H2O + dioxygen + pyridoxaminium(1+) <=> NH4(+) + hydrogen peroxide + pyridoxal  (intracellular)
   Genes: Q7S_13785

3. ATP:pyridoxal 5'-phosphotransferase, EC 2.7.1.35
   H(+) + pyridoxal 5'-phosphate + ADP <=> ATP + pyridoxal  (intracellular)
   Genes: Q7S_13775

4. Pyridoxine:oxygen oxidoreductase (deaminating), EC 1.1.3.12, 1.4.3.5
   dioxygen + pyridoxine <=> hydrogen peroxide + pyridoxal  (intracellular)
   Genes: Q7S_13785

5. Pyridoxine:NADP+ 4-oxidoreductase, EC 1.1.1.65
   H(+) + pyridoxal + NADPH <=> pyridoxine + NADP(+)  (intracellular)
   Genes: Q7S_13785

6. ATP:pyridoxine 5'-phosphotransferase, EC 2.7.1.-, 2.7.1.35
   H(+) + pyridoxine 5'-phosphate(2-) + ADP <=> ATP + pyridoxine  (intracellular)
   Genes: Q7S_13775

7. pyridoxine-5'-phosphate phosphohydrolase, EC 3.1.3.74
   H2O + pyridoxine 5'-phosphate(2-) <=> pyridoxine + phosphate  (intracellular)
   Genes: Q7S_13775

8. pyridoxal-5'-phosphate phosphohydrolase, EC 3.1.3.74
   pyridoxal + phosphate <=> pyridoxal 5'-phosphate + H2O  (intracellular)
   Genes: Q7S_13775

9. Pyridoxine 5-phosphate:oxygen oxidoreductase, EC 1.4.3.5
   dioxygen + pyridoxine 5'-phosphate(2-) <=> pyridoxal 5'-phosphate + hydrogen peroxide  (intracellular)
   Genes: Q7S_13785

10. ATP:pyridoxal 5'-phosphotransferase, EC 2.7.1.35
   H(+) + pyridoxamine 5'-phosphate(1-) + ADP <=> ATP + pyridoxaminium(1+)  (intracellular)
   Genes: Q7S_13775

11. pyridoxamine-5'-phosphate phosphohydrolase, EC 3.1.3.74
   H2O + pyridoxamine 5'-phosphate(1-) <=> pyridoxaminium(1+) + phosphate  (intracellular)
   Genes: Q7S_13775

12. pyridoxine 5'-phosphate synthase, EC 2.6.99.2
   H(+) + 2 H2O + pyridoxine 5'-phosphate(2-) + phosphate <=> 3-ammonio-2-oxopropyl phosphate(1-) + 1-deoxy-D-xylulose 5-phosphate(2-)  (intracellular)
   Genes: Q7S_17275

13. O-Phospho-4-hydroxy-L-threonine phospho-lyase (adding water), EC 4.2.3.1
   H2O + 4-(phosphonooxy)-L-threonine <=> 4-hydroxy-L-threonine + phosphate  (intracellular)
   Genes: Q7S_19335

14. NAD-dependent threonine 4-phosphate dehydrogenase, EC 1.1.1.262
   2 H(+) + NADH(2-) + (2S)-2-amino-3-oxo-4-(phosphonatooxy)butanoate <=> 4-(phosphonooxy)-L-threonine + NAD(+)  (intracellular)
   Genes: Q7S_19175

15. D-erythrose 4-phosphate:NAD+ oxidoreductase, EC 1.2.1.72
   H2O + D-erythrose 4-phosphate(2-) + NAD(+) <=> 2 H(+) + NADH(2-) + 4-O-phosphonato-D-erythronate(3-)  (intracellular)
   Genes: Q7S_17740

16. O-Phospho-4-hydroxy-L-threonine:2-oxoglutarate aminotransferase, EC 2.6.1.52
   2-oxoglutarate + 4-(phosphonooxy)-L-threonine <=> (R)-3-hydroxy-2-oxo-4-(phosphonatoooxy)butanoate + L-glutamate  (intracellular)
   Genes: Q7S_07275 or Q7S_16430

Genes: Q7S_13785, Q7S_13775, Q7S_19335, Q7S_19175, Q7S_07275, Q7S_16430, Q7S_17740, Q7S_17275